One subsystem of AGORA2 Escherichia coli KTE175, a genome-scale metabolic model of Escherichia coli KTE175, version 2.01: 34 reactions and 80 genes.

- H2O + S-(2-Hydroxyacyl)glutathione <-> 2-Hydroxy carboxylate + Reduced glutathione in the cytosol. S-(2-Hydroxyacyl)glutathione hydrolase, encoded by WP_001305312.1.
- Reduced glutathione + methylglyoxal -> (R)-S-lactoylglutathionate(1-) in the cytosol. Lactoylglutathione Lyase (EC 4.4.1.5), encoded by A135_RS12340 or WP_001237802.1. Rhea 19072; KEGG R02530; MetaNetX MNXR100355.
- H2O + (R)-S-lactoylglutathionate(1-) -> Reduced glutathione + H+ + D-lactate in the cytosol. Hydroxyacylglutathione Hydrolase (EC 3.1.2.6), encoded by (A135_RS20255 or WP_001052747.1) or WP_001305312.1. Rhea 25248; KEGG R01736; MetaNetX MNXR100353.
- 2 Ferricytochrome c + D-lactate -> 2 Ferrocytochrome C + 2 H+ + Pyruvate in the cytosol. D-Lactate dehydrogenase irreversible (EC 1.1.2.4, 1.1.2.5), encoded by A135_RS13190 or WP_000097409.1 or A135_RS09860. MetaNetX MNXR68632.
- 2-Oxobutanoate + H+ + Pyruvate -> (S)-2-Aceto-2-hydroxybutanoate + CO2 in the cytosol. 2-aceto-2-hydroxybutanoate synthase (EC 2.2.1.6), encoded by WP_001387298.1 or WP_000168502.1 or WP_000751617.1. MetaNetX MNXR76182.
- Propanal + Pyruvate <-> 4-Hydroxy-2-oxohexanoate in the cytosol. 4-hydroxy-2-oxohexanoate pyruvate-lyase (propanal-forming), encoded by WP_001013509.1 or A135_RS19490.
- D-lactate + NAD+ <-> H+ + NADH + Pyruvate in the cytosol. D-Lactate Dehydrogenase (EC 1.1.1.28), encoded by (WP_000097409.1 or A135_RS09860 or A135_RS13190) or (WP_000097409.1 or A135_RS09860 or A135_RS13190). Rhea 16372; KEGG R00704; MetaNetX MNXR101037.
- CoA + Pyruvate -> Acetyl-CoA + Formate in the cytosol. pyruvate formate lyase (EC 2.3.1.54), encoded by (A135_RS17335 or A135_RS04380 or A135_RS00095) or (A135_RS00090 or A135_RS16950 or A135_RS17330). MetaNetX MNXR4175.
- Acetaldehyde + CoA + NAD+ <-> Acetyl-CoA + H+ + NADH in the cytosol. acetaldehyde dehydrogenase (acetylating) (EC 1.2.1.10), encoded by WP_000044319.1 or A135_RS08115 or A135_RS13730. MetaNetX MNXR353.
- Acetyl-CoA + Carboxybiotin-carboxyl-carrier protein -> Holocarboxylase (biotin covalent bound to Lys residue of apoC) + Malonyl-CoA in the cytosol. Acetyl-CoA:carbon-dioxide ligase (ADP-forming) (EC 6.4.1.2), encoded by A135_RS08970 and A135_RS20395. MetaNetX MNXR48676.
- Acetyl-CoA + CO2 + Reduced ferredoxin <-> CoA + Oxidized ferredoxin + H+ + Pyruvate in the cytosol. Pyruvate-flavodoxin oxidoreductase (EC 1.2.7.-) (EC 1.2.7.1), encoded by A135_RS13205. MetaNetX MNXR84837.
- H2O + Pyruvate + Ubiquinone-8 -> Acetate + CO2 + Ubiquinol-8 in the cytosol. pyruvate oxidase (EC 1.2.2.2), encoded by A135_RS17090. MetaNetX MNXR55841.
- Acetate + ATP <-> Acetyl phosphate + ADP in the cytosol. acetate kinase (EC 2.7.2.1), encoded by (A135_RS09065 or A135_RS04375 or WP_000095707.1) or A135_RS04375. MetaNetX MNXR390.
- Acetyl phosphate + H2O -> Acetate + H+ + phosphate in the cytosol. acylphosphatase (2) (EC 3.6.1.7), encoded by A135_RS16660. MetaNetX MNXR461.
- Acetate + Diphosphate -> Acetyl phosphate + phosphate in the cytosol. Pyrophosphate:acetate phosphotransferase, encoded by A135_RS22300 or WP_000428627.1 or WP_000240546.1 or WP_000855407.1 or A135_RS18695 or A135_RS19600 or WP_000661637.1 or A135_RS00765 or WP_000037984.1. MetaNetX MNXR8294.
- Acetyl-CoA + phosphate <-> Acetyl phosphate + CoA in the cytosol. phosphotransacetylase (EC 2.3.1.8), encoded by WP_000584522.1 or A135_RS09060 or WP_000086709.1. MetaNetX MNXR4502.
- H+ + O2 + phosphate + Pyruvate -> Acetyl phosphate + CO2 + Hydrogen peroxide in the cytosol. pyruvate oxidase (EC 1.2.3.3), encoded by WP_000815373.1. MetaNetX MNXR4372.
- Formate + H+ -> CO2 + Hydrogen in the cytosol. Formate-hydrogen lyase (EC 1.2.1.2, 1.12.1.2), no gene assigned. MetaNetX MNXR68996.
- D-lactate + Ubiquinone-8 -> Pyruvate + Ubiquinol-8 in the cytosol. D-lactate dehydrogenase (EC 1.1.2.4), encoded by A135_RS13190 or A135_RS09860 or WP_000097409.1. MetaNetX MNXR69308.
- (3S)-citramalyl-CoA(5-) <-> H2O + itaconyl-CoA(5-) in the cytosol. L-Citramalyl-CoA hydro-lyase, encoded by A135_RS01490.
- Aminoacetaldehyde + H2O + NAD+ <-> Glycine + 2 H+ + NADH in the cytosol. aldehyde dehydrogenase (aminoacetaldehyde, nad[c]) (EC 1.2.1.3), encoded by WP_000115931.1 or WP_000183978.1 or WP_001075677.1 or WP_000153502.1. MetaNetX MNXR27865.
- (R)-Acetoin <-> (S)-Acetoin in the cytosol. (R)-Acetoin racemase, encoded by A135_RS03100 or WP_000816280.1.
- CO2 + NADH + Succinyl-CoA -> 2-Oxoglutarate + CoA + NAD+ in the cytosol. 2-Oxogluterate synthase (EC 1.2.4.2, 1.8.1.4, 2.3.1.61), encoded by (A135_RS17795 or A135_RS23410) or A135_RS23400 or (A135_RS17790 or A135_RS23405). MetaNetX MNXR595.
- D-Glyceraldehyde + H+ + NADH <-> Glycerol + NAD+ in the cytosol. alcohol dehydrogenase (glycerol) (EC 1.1.1.1), encoded by WP_000234742.1 or WP_000646085.1 or A135_RS13730 or WP_000061766.1 or WP_000864948.1 or A135_RS12925 or A135_RS19590 or WP_000645210.1 or WP_001058819.1 or A135_RS02025 or A135_RS22205 or A135_RS18015. MetaNetX MNXR68334.
- glycerone + Phosphoenolpyruvate -> Dihydroxyacetone phosphate + Pyruvate in the cytosol. Dihydroxyacetone phosphotransferase (EC 2.7.1.121), encoded by A135_RS14080 or A135_RS14080 or A135_RS14080 or A135_RS14075 or A135_RS14080 or A135_RS14070. MetaNetX MNXR1539.
- Dihydroxyacetone phosphate -> methylglyoxal + phosphate in the cytosol. Methylglyoxal Synthase (EC 4.2.3.3), encoded by A135_RS16685 or WP_001295939.1. Rhea 17940; KEGG R01016; MetaNetX MNXR101551.
- H2O + (S)-lactaldehyde + NAD+ -> 2 H+ + L-lactate + NADH in the cytosol. Lactaldehyde Dehydrogenase (EC 1.2.1.22), encoded by A135_RS02035 or A135_RS13150. Rhea 14280; KEGG R01446; MetaNetX MNXR101018.
- L-lactate -> Acetaldehyde + Formate in the cytosol. S lactate acetaldehyde lyase formate forming, encoded by A135_RS21470.
- 2 Ferricytochrome c + L-lactate -> 2 Ferrocytochrome C + 2 H+ + Pyruvate in the cytosol. L-Lactate dehydrogenase, irreversible, encoded by A135_RS01950.
- L-lactate + Ubiquinone-8 -> Pyruvate + Ubiquinol-8 in the cytosol. L-Lactate dehydrogenase (ubiquinone) (EC 1.1.2.3), encoded by A135_RS01950. MetaNetX MNXR55668.
- L-lactate + Menaquinone 8 -> Menaquinol 8 + Pyruvate in the cytosol. L-Lactate dehydrogenase (menaquinone) (EC 1.1.2.3), encoded by A135_RS01950. MetaNetX MNXR69304.
- glycolaldehyde + H+ + NADH <-> 1,2-Ethanediol + NAD+ in the cytosol. Lactaldehyde reductase (glycolaldehyde), encoded by WP_001546089.1 or A135_RS06555. MetaNetX MNXR14888.
- L-malate + NADP+ -> CO2 + NADPH + Pyruvate in the cytosol. Malic Enzyme (NADP) (EC 1.1.1.40), encoded by A135_RS08075. Rhea 18256; KEGG R00216; MetaNetX MNXR101443.
- CO2 + H2O + Phosphoenolpyruvate -> H+ + Oxaloacetate + phosphate in the cytosol. phosphoenolpyruvate carboxylase (EC 4.1.1.31), encoded by A135_RS00070 or WP_001005578.1.

Subsystem: Pyruvate metabolism